Alanine, aspartate and glutamate metabolism in [Clostridium] sp. CAG:768 (metagenomic species pangenome msp_0909)
Subsystem of Gut microbiome atlas model msp_0909, a genome-scale metabolic model of [Clostridium] sp. CAG:768 (metagenomic species pangenome msp_0909). It holds 9 reactions.
The model file names no subsystems; reactions are grouped by the subsystem or pathway that their identifiers have in BiGG, VMH, KEGG or MetaCyc, so a group may be only a fragment of its pathway.

1. 2-Oxoglutaramate amidohydrolase (rxn00200), EC 3.5.1.3
   H2O + 2-Oxoglutaramate -> NH3 + 2-Oxoglutarate  (cytosol)

2. L-Glutamate:NADP+ oxidoreductase (transaminating) (rxn00085), EC 1.4.1.13
   NADPH + 2-Oxoglutarate + L-Glutamine + H+ -> NADP + 2 L-Glutamate  (cytosol)

3. L-Glutamate:ammonia ligase (ADP-forming) (rxn00187), EC 6.3.1.2
   ATP + NH3 + L-Glutamate -> ADP + Phosphate + L-Glutamine + H+  (cytosol)

4. L-Glutamine:D-fructose-6-phosphate aminotransferase (hexose (rxn00555), EC 2.6.1.16
   L-Glutamine + D-fructose-6-phosphate -> L-Glutamate + D-Glucosamine phosphate  (cytosol)

5. 4-Aminobutanoate:2-oxoglutarate aminotransferase (rxn01204), EC 2.6.1.19
   2-Oxoglutarate + GABA <-> L-Glutamate + 4-Oxobutanoate  (cytosol)

6. L-Glutamate:NADP+ oxidoreductase (deaminating) (rxn00184), EC 1.4.1.3, 1.4.1.4
   NADPH + NH3 + 2-Oxoglutarate + H+ -> H2O + NADP + L-Glutamate  (cytosol)

7. 2-Oxosuccinamate amidohydrolase (rxn00254), EC 3.5.1.3
   H2O + 2-Oxosuccinamate -> NH3 + Oxaloacetate  (cytosol)

8. L-Aspartic acid:oxygen oxidoreductase (deaminating) (rxn00262), EC 1.4.3.2, 1.4.3.16
   H2O + O2 + L-Aspartate -> NH3 + H2O2 + Oxaloacetate  (cytosol)

9. L-Alanine:NAD+ oxidoreductase (deaminating) (rxn00278), EC 1.4.1.1
   NADH + NH3 + Pyruvate + H+ -> H2O + NAD + L-Alanine  (cytosol)